One subsystem of modelPP_PH20 (edkerk/pcSecYeastSpecies), a genome-scale metabolic model of Komagataella phaffii GS115: 6212 reactions and 186 genes (part 11 of 31).
The model file names no subsystems; reactions are grouped by the subsystem or pathway that their identifiers have in BiGG, VMH, KEGG or MetaCyc, so a group may be only a fragment of its pathway.

- PAS_chr1-4_0663_peptide [cytoplasm] => PAS_chr1-4_0663_peptide [peroxisome]. Importing PAS_chr1-4_0663 into p, no gene assigned.
- PAS_chr1-4_0663_subunit [peroxisome] => PAS_chr1-4_0663_subunit [cytoplasm]. export PAS_chr1-4_0663 subunit from p, no gene assigned.
- PAS_chr1-4_0663_subunit [peroxisome] => PAS_chr1-4_0663_subunit [cytoplasm]. export PAS_chr1-4_0663 subunit from p, no gene assigned.
- 7 H2O [cytoplasm] + 7 ATP [cytoplasm] + PAS_chr1-4_0673_translocate_3 [cytoplasm] => 7 H+ [cytoplasm] + 7 Phosphate [cytoplasm] + 7 ADP [cytoplasm] + PAS_chr1-4_0673 [endoplasmic reticulum]. PAS_chr1-4_0673_Post_translation_PSTA_sec_BIP_NEFS_complex, no gene assigned.
- H2O [cytoplasm] + PAS_chr1-4_0673_translocate_3 [cytoplasm] => PAS_chr1-4_0673 [endoplasmic reticulum] + PAS_chr1-4_0673_sp [endoplasmic reticulum]. PAS_chr1-4_0673_Signal peptidase, no gene assigned.
- PAS_chr1-4_0673_sp [endoplasmic reticulum] => PAS_chr1-4_0673_sp [cytoplasm]. PAS_chr1-4_0673_export sp to cytosol, no gene assigned.
- 8 Ubiquitin_for_Transfer [cytoplasm] + PAS_chr1-4_0673_misf_G5 [endoplasmic reticulum] => 8 Ubiquitin [cytoplasm] + PAS_chr1-4_0673_misf_G6 [cytoplasm]. PAS_chr1-4_0673_ERADM_sec_Sbh1p_Sss1p_Ssh1p_Cdc48p_Ubx2p_Ufd1p_Npl4p_complex, no gene assigned.
- PAS_chr1-4_0673_COP_coated [endoplasmic reticulum] => PAS_chr1-4_0673_COP_coated [cytoplasm]. PAS_chr1-4_0673_COPII_common_ERGLA_Sec12p_Sar1p_Sec23p_Sec24p_Erv29p COPII formation, no gene assigned.
- H2O [cytoplasm] + GTP [cytoplasm] + PAS_chr1-4_0673_COP_coated [cytoplasm] => H+ [cytoplasm] + Phosphate [cytoplasm] + GDP [cytoplasm] + PAS_chr1-4_0673 [Golgi]. PAS_chr1-4_0673_COPII_common_ERGLA_Ypt1p_Uso1p_bug1p_Bet3p_Bet5p_Trs20p_Trs23p_Trs31p_Trs33p COPII fusion, no gene assigned.
- 2 H2O [cytoplasm] + 2 GTP [cytoplasm] + PAS_chr1-4_0673_mature [Golgi] => 2 H+ [cytoplasm] + 2 Phosphate [cytoplasm] + 2 GDP [cytoplasm] + PAS_chr1-4_0673_mature_COPI_G1 [cytoplasm]. PAS chr1-4 0673 mature GLER COPI formation Arf1p Gea2p Rer1p Erd2p Cop1p Sec26p Sec27p Sec21p Ret2p Sec28p Ret3p, no gene assigned.
- PAS_chr1-4_0673_mature_COPI_G1 [cytoplasm] => PAS_chr1-4_0673_mature [endoplasmic reticulum]. PAS chr1-4 0673 mature GLER COPI uncoating and fission Rer1p Ret2p Cop1p Sec27p Sec21p Bet1p, no gene assigned.
- PAS_chr1-4_0673_mature [endoplasmic reticulum] => PAS_chr1-4_0673_folding [endoplasmic reticulum membrane]. PAS_chr1-4_0673_mature_GLER3_final demand, no gene assigned.
- PAS_chr1-4_0673_folding [endoplasmic reticulum membrane] => DEDOLS_no_1_fwd_complex [cytoplasm]. DEDOLS_no_1_fwd_complex_formation, no gene assigned.
- PAS_chr1-4_0673_folding [endoplasmic reticulum membrane] => DEDOLS_no_1_rvs_complex [cytoplasm]. DEDOLS_no_1_rvs_complex_formation, no gene assigned.
- PAS_chr1-4_0673_folding [endoplasmic reticulum membrane] => 3OASTO_no_1_fwd_complex [cytoplasm]. 3OASTO_no_1_fwd_complex_formation, no gene assigned.
- PAS_chr1-4_0673_folding [endoplasmic reticulum membrane] => 3OASTO_no_1_rvs_complex [cytoplasm]. 3OASTO_no_1_rvs_complex_formation, no gene assigned.
- PAS_chr1-4_0675_peptide [cytoplasm] => PAS_chr1-4_0675_peptide [mitochondrion]. Importing PAS_chr1-4_0675 into m, no gene assigned.
- PAS_chr1-4_0675_subunit [mitochondrion] => PAS_chr1-4_0675_subunit [cytoplasm]. export PAS_chr1-4_0675 subunit from m, no gene assigned.
- PAS_chr1-4_0675_subunit [mitochondrion] => PAS_chr1-4_0675_subunit [cytoplasm]. export PAS_chr1-4_0675 subunit from m, no gene assigned.
- 19 H2O [cytoplasm] + 19 ATP [cytoplasm] + PAS_chr1-4_0685_translocate_3 [cytoplasm] => 19 H+ [cytoplasm] + 19 Phosphate [cytoplasm] + 19 ADP [cytoplasm] + PAS_chr1-4_0685 [endoplasmic reticulum]. PAS_chr1-4_0685_Post_translation_PSTA_sec_BIP_NEFS_complex, no gene assigned.
- H2O [cytoplasm] + PAS_chr1-4_0685_translocate_3 [cytoplasm] => PAS_chr1-4_0685 [endoplasmic reticulum] + PAS_chr1-4_0685_sp [endoplasmic reticulum]. PAS_chr1-4_0685_Signal peptidase, no gene assigned.
- PAS_chr1-4_0685_sp [endoplasmic reticulum] => PAS_chr1-4_0685_sp [cytoplasm]. PAS_chr1-4_0685_export sp to cytosol, no gene assigned.
- 8 Ubiquitin_for_Transfer [cytoplasm] + PAS_chr1-4_0685_M9_misf_G5 [endoplasmic reticulum] => 8 Ubiquitin [cytoplasm] + PAS_chr1-4_0685_M9_misf_G6 [cytoplasm]. PAS chr1-4 0685 M9 ERADM sec Sbh1p Sss1p Ssh1p Cdc48p Ubx2p Ufd1p Npl4p complex, no gene assigned.
- PAS_chr1-4_0685_M9_misf_G6 [cytoplasm] => 2 N-Acetyl-D-glucosamine 1-phosphate [cytoplasm] + 7 D-Mannose [endoplasmic reticulum] + PAS_chr1-4_0685_misfolding [cytoplasm]. PAS chr1-4 0685 M9 ERAD sec Dsk2p Rad23p Png1p Uba1p complex, no gene assigned.
- PAS_chr1-4_0685_M8_COP_coated [endoplasmic reticulum] => PAS_chr1-4_0685_M8_COP_coated [cytoplasm]. PAS_chr1-4_0685_M8_COPII_common_ERGLA_Sec12p_Sar1p_Sec23p_Sec24p_Erv29p COPII formation, no gene assigned.
- H2O [cytoplasm] + GTP [cytoplasm] + PAS_chr1-4_0685_M8_COP_coated [cytoplasm] => H+ [cytoplasm] + Phosphate [cytoplasm] + GDP [cytoplasm] + PAS_chr1-4_0685_M8 [Golgi]. PAS_chr1-4_0685_M8_COPII_common_ERGLA_Ypt1p_Uso1p_bug1p_Bet3p_Bet5p_Trs20p_Trs23p_Trs31p_Trs33p COPII fusion, no gene assigned.
- 2 H2O [cytoplasm] + 2 GTP [cytoplasm] + PAS_chr1-4_0685_M8_GNG_G4_mature [Golgi] => 2 H+ [cytoplasm] + 2 Phosphate [cytoplasm] + 2 GDP [cytoplasm] + PAS_chr1-4_0685_M8_GNG_G4_mature_COPI_G1 [cytoplasm]. PAS chr1-4 0685 M8 GNG G4 mature GLER COPI formation Arf1p Gea2p Rer1p Erd2p Cop1p Sec26p Sec27p Sec21p Ret2p Sec28p Ret3p, no gene assigned.
- PAS_chr1-4_0685_M8_GNG_G4_mature_COPI_G1 [cytoplasm] => PAS_chr1-4_0685_mature [endoplasmic reticulum]. PAS chr1-4 0685 M8 GNG G4 mature GLER COPI uncoating and fission Rer1p Ret2p Cop1p Sec27p Sec21p Bet1p, no gene assigned.
- PAS_chr1-4_0685_mature [endoplasmic reticulum] => PAS_chr1-4_0685_folding [endoplasmic reticulum membrane]. PAS_chr1-4_0685_M8_GNG_G4_mature_GLER3_final demand, no gene assigned.
- 15 H2O [cytoplasm] + 15 ATP [cytoplasm] + PAS_chr1-4_0696_translocate_3 [cytoplasm] => 15 H+ [cytoplasm] + 15 Phosphate [cytoplasm] + 15 ADP [cytoplasm] + PAS_chr1-4_0696 [endoplasmic reticulum]. PAS_chr1-4_0696_Post_translation_PSTA_sec_BIP_NEFS_complex, no gene assigned.
- H2O [cytoplasm] + PAS_chr1-4_0696_translocate_3 [cytoplasm] => PAS_chr1-4_0696 [endoplasmic reticulum] + PAS_chr1-4_0696_sp [endoplasmic reticulum]. PAS_chr1-4_0696_Signal peptidase, no gene assigned.
- PAS_chr1-4_0696_sp [endoplasmic reticulum] => PAS_chr1-4_0696_sp [cytoplasm]. PAS_chr1-4_0696_export sp to cytosol, no gene assigned.
- 8 Ubiquitin_for_Transfer [cytoplasm] + PAS_chr1-4_0696_M9_misf_G5 [endoplasmic reticulum] => 8 Ubiquitin [cytoplasm] + PAS_chr1-4_0696_M9_misf_G6 [cytoplasm]. PAS_chr1-4_0696_M9_Survaliancecplx formation of misfoled protein_Yos9p_Hrd1p_Hrd3p, no gene assigned.
- PAS_chr1-4_0696_M9_misf_G6 [cytoplasm] => 2 N-Acetyl-D-glucosamine 1-phosphate [cytoplasm] + 7 D-Mannose [endoplasmic reticulum] + PAS_chr1-4_0696_misfolding [cytoplasm]. PAS chr1-4 0696 M9 ERAD sec Dsk2p Rad23p Png1p Uba1p complex, no gene assigned.
- PAS_chr1-4_0696_M8_COP_coated [endoplasmic reticulum] => PAS_chr1-4_0696_M8_COP_coated [cytoplasm]. PAS_chr1-4_0696_M8_COPII_common_ERGLA_Sec12p_Sar1p_Sec23p_Sec24p_Erv29p COPII formation, no gene assigned.
- H2O [cytoplasm] + GTP [cytoplasm] + PAS_chr1-4_0696_M8_COP_coated [cytoplasm] => H+ [cytoplasm] + Phosphate [cytoplasm] + GDP [cytoplasm] + PAS_chr1-4_0696_M8 [Golgi]. PAS_chr1-4_0696_M8_COPII_common_ERGLA_Ypt1p_Uso1p_bug1p_Bet3p_Bet5p_Trs20p_Trs23p_Trs31p_Trs33p COPII fusion, no gene assigned.
- PAS_chr1-4_0696_M8_GNG_G4_mature [Golgi] => PAS_chr1-4_0696_folding [Golgi membrane]. PAS chr1-4 0696 M8 GNG G4 mature transportFromGolgiToOthercompartment, no gene assigned.
- PAS_chr1-4_0696_folding [Golgi membrane] => BMTer_no_13_fwd_complex [cytoplasm]. BMTer_no_13_fwd_complex_formation, no gene assigned.
- PAS_chr1-4_0696_folding [Golgi membrane] => GPIMTer_no_12_fwd_complex [cytoplasm]. GPIMTer_no_12_fwd_complex_formation, no gene assigned.
- PAS_chr1-4_0696_folding [Golgi membrane] => H5MTer_no_12_fwd_complex [cytoplasm]. H5MTer_no_12_fwd_complex_formation, no gene assigned.
- PAS_chr1-4_0696_folding [Golgi membrane] => H6MTer_no_13_fwd_complex [cytoplasm]. H6MTer_no_13_fwd_complex_formation, no gene assigned.
- PAS_chr1-4_0696_folding [Golgi membrane] => H6MTer_no_13_rvs_complex [cytoplasm]. H6MTer_no_13_rvs_complex_formation, no gene assigned.
- PAS_chr1-4_0703_peptide [cytoplasm] => PAS_chr1-4_0703_peptide [nucleus]. Importing PAS_chr1-4_0703 into n, no gene assigned.
- PAS_chr1-4_0703_subunit [nucleus] => PAS_chr1-4_0703_subunit [cytoplasm]. export PAS_chr1-4_0703 subunit from n, no gene assigned.
- PAS_chr1-4_0703_subunit [nucleus] => PAS_chr1-4_0703_subunit [cytoplasm]. export PAS_chr1-4_0703 subunit from n, no gene assigned.
- 15 H2O [cytoplasm] + 15 ATP [cytoplasm] + PAS_chr2-1_0049_translocate_3 [cytoplasm] => 15 H+ [cytoplasm] + 15 Phosphate [cytoplasm] + 15 ADP [cytoplasm] + PAS_chr2-1_0049 [endoplasmic reticulum]. PAS_chr2-1_0049_Post_translation_PSTA_sec_BIP_NEFS_complex, no gene assigned.
- H2O [cytoplasm] + PAS_chr2-1_0049_translocate_3 [cytoplasm] => PAS_chr2-1_0049 [endoplasmic reticulum] + PAS_chr2-1_0049_sp [endoplasmic reticulum]. PAS_chr2-1_0049_Signal peptidase, no gene assigned.
- PAS_chr2-1_0049_sp [endoplasmic reticulum] => PAS_chr2-1_0049_sp [cytoplasm]. PAS_chr2-1_0049_export sp to cytosol, no gene assigned.
- 8 Ubiquitin_for_Transfer [cytoplasm] + PAS_chr2-1_0049_M9_misf_G5 [endoplasmic reticulum] => 8 Ubiquitin [cytoplasm] + PAS_chr2-1_0049_M9_misf_G6 [cytoplasm]. PAS_chr2-1_0049_M9_Survaliancecplx formation of misfoled protein_Yos9p_Hrd1p_Hrd3p, no gene assigned.
- PAS_chr2-1_0049_M9_misf_G6 [cytoplasm] => 2 N-Acetyl-D-glucosamine 1-phosphate [cytoplasm] + 7 D-Mannose [endoplasmic reticulum] + PAS_chr2-1_0049_misfolding [cytoplasm]. PAS chr2-1 0049 M9 ERAD sec Dsk2p Rad23p Png1p Uba1p complex, no gene assigned.
- PAS_chr2-1_0049_M8_COP_coated [endoplasmic reticulum] => PAS_chr2-1_0049_M8_COP_coated [cytoplasm]. PAS_chr2-1_0049_M8_COPII_common_ERGLA_Sec12p_Sar1p_Sec23p_Sec24p_Erv29p COPII formation, no gene assigned.
- H2O [cytoplasm] + GTP [cytoplasm] + PAS_chr2-1_0049_M8_COP_coated [cytoplasm] => H+ [cytoplasm] + Phosphate [cytoplasm] + GDP [cytoplasm] + PAS_chr2-1_0049_M8 [Golgi]. PAS_chr2-1_0049_M8_COPII_common_ERGLA_Ypt1p_Uso1p_bug1p_Bet3p_Bet5p_Trs20p_Trs23p_Trs31p_Trs33p COPII fusion, no gene assigned.
- H2O [cytoplasm] + GTP [cytoplasm] + PAS_chr2-1_0049_M8_GNG_G4_mature [Golgi] => H+ [cytoplasm] + Phosphate [cytoplasm] + GDP [cytoplasm] + PAS_chr2-1_0049_folding [cell envelope]. PAS chr2-1 0049 M8 GNG G4 mature LDSV Arf1p Sec3p Sec5p Sec6p Sec8p Sec10p Sec15p Exo70p Exo84p Sec4p Chc1p Clc1p, no gene assigned.
- PAS_chr2-1_0049_folding [cell envelope] => CRNt_no_1_fwd_complex [cytoplasm]. CRNt_no_1_fwd_complex_formation, no gene assigned.
- PAS_chr2-1_0049_folding [cell envelope] => CRNt_no_1_rvs_complex [cytoplasm]. CRNt_no_1_rvs_complex_formation, no gene assigned.
- 18 H2O [cytoplasm] + 18 ATP [cytoplasm] + PAS_chr2-1_0055_translocate_3 [cytoplasm] => 18 H+ [cytoplasm] + 18 Phosphate [cytoplasm] + 18 ADP [cytoplasm] + PAS_chr2-1_0055 [endoplasmic reticulum]. PAS_chr2-1_0055_Post_translation_PSTA_sec_BIP_NEFS_complex, no gene assigned.
- H2O [cytoplasm] + PAS_chr2-1_0055_translocate_3 [cytoplasm] => PAS_chr2-1_0055 [endoplasmic reticulum] + PAS_chr2-1_0055_sp [endoplasmic reticulum]. PAS_chr2-1_0055_Signal peptidase, no gene assigned.
- PAS_chr2-1_0055_sp [endoplasmic reticulum] => PAS_chr2-1_0055_sp [cytoplasm]. PAS_chr2-1_0055_export sp to cytosol, no gene assigned.
- 8 Ubiquitin_for_Transfer [cytoplasm] + PAS_chr2-1_0055_OG_M1_misf_G5 [endoplasmic reticulum] => 8 Ubiquitin [cytoplasm] + PAS_chr2-1_0055_OG_M1_misf_G6 [cytoplasm]. PAS_chr2-1_0055_OG_M1_Survaliancecplx formation of misfoled protein_Yos9p_Hrd1p_Hrd3p, no gene assigned.
- PAS_chr2-1_0055_OG_M1_misf_G6 [cytoplasm] => D-Mannose [endoplasmic reticulum] + PAS_chr2-1_0055_misfolding [cytoplasm]. PAS chr2-1 0055 OG M1 ERAD sec Dsk2p Rad23p Png1p Uba1p complex, no gene assigned.
- PAS_chr2-1_0055_OG_M1_COP_coated [endoplasmic reticulum] => PAS_chr2-1_0055_OG_M1_COP_coated [cytoplasm]. PAS_chr2-1_0055_OG_M1_COPII_common_ERGLA_Sec12p_Sar1p_Sec23p_Sec24p_Erv29p COPII formation, no gene assigned.
- H2O [cytoplasm] + GTP [cytoplasm] + PAS_chr2-1_0055_OG_M1_COP_coated [cytoplasm] => H+ [cytoplasm] + Phosphate [cytoplasm] + GDP [cytoplasm] + PAS_chr2-1_0055_OG_M1 [Golgi]. PAS_chr2-1_0055_OG_M1_COPII_common_ERGLA_Ypt1p_Uso1p_bug1p_Bet3p_Bet5p_Trs20p_Trs23p_Trs31p_Trs33p COPII fusion, no gene assigned.
- H2O [cytoplasm] + GTP [cytoplasm] + PAS_chr2-1_0055_OG_M1_GOG_G1_mature [Golgi] => H+ [cytoplasm] + Phosphate [cytoplasm] + GDP [cytoplasm] + PAS_chr2-1_0055_folding [cell envelope]. PAS chr2-1 0055 OG M1 GOG G1 mature LDSV Arf1p Sec3p Sec5p Sec6p Sec8p Sec10p Sec15p Exo70p Exo84p Sec4p Chc1p Clc1p, no gene assigned.
- PAS_chr2-1_0055_folding [cell envelope] => UREA2t2_no_1_fwd_complex [cytoplasm]. UREA2t2_no_1_fwd_complex_formation, no gene assigned.
- PAS_chr2-1_0055_folding [cell envelope] => UREA2t2_no_1_rvs_complex [cytoplasm]. UREA2t2_no_1_rvs_complex_formation, no gene assigned.
- PAS_chr2-1_0055_folding [cell envelope] => UREAt_no_1_fwd_complex [cytoplasm]. UREAt_no_1_fwd_complex_formation, no gene assigned.
- 38 H2O [cytoplasm] + 38 ATP [cytoplasm] + PAS_chr2-1_0057_translocate_3 [cytoplasm] => 38 H+ [cytoplasm] + 38 Phosphate [cytoplasm] + 38 ADP [cytoplasm] + PAS_chr2-1_0057 [endoplasmic reticulum]. PAS_chr2-1_0057_Post_translation_PSTA_sec_BIP_NEFS_complex, no gene assigned.
- H2O [cytoplasm] + PAS_chr2-1_0057_translocate_3 [cytoplasm] => PAS_chr2-1_0057 [endoplasmic reticulum] + PAS_chr2-1_0057_sp [endoplasmic reticulum]. PAS_chr2-1_0057_Signal peptidase, no gene assigned.
- PAS_chr2-1_0057_sp [endoplasmic reticulum] => PAS_chr2-1_0057_sp [cytoplasm]. PAS_chr2-1_0057_export sp to cytosol, no gene assigned.
- 8 Ubiquitin_for_Transfer [cytoplasm] + PAS_chr2-1_0057_M9_misf_G5 [endoplasmic reticulum] => 8 Ubiquitin [cytoplasm] + PAS_chr2-1_0057_M9_misf_G6 [cytoplasm]. PAS_chr2-1_0057_M9_Survaliancecplx formation of misfoled protein_Yos9p_Hrd1p_Hrd3p, no gene assigned.
- PAS_chr2-1_0057_M9_misf_G6 [cytoplasm] => 4 N-Acetyl-D-glucosamine 1-phosphate [cytoplasm] + 14 D-Mannose [endoplasmic reticulum] + PAS_chr2-1_0057_misfolding [cytoplasm]. PAS chr2-1 0057 M9 ERAD sec Dsk2p Rad23p Png1p Uba1p complex, no gene assigned.
- PAS_chr2-1_0057_M8_COP_coated [endoplasmic reticulum] => PAS_chr2-1_0057_M8_COP_coated [cytoplasm]. PAS_chr2-1_0057_M8_COPII_common_ERGLA_Sec12p_Sar1p_Sec23p_Sec24p_Erv29p COPII formation, no gene assigned.
- H2O [cytoplasm] + GTP [cytoplasm] + PAS_chr2-1_0057_M8_COP_coated [cytoplasm] => H+ [cytoplasm] + Phosphate [cytoplasm] + GDP [cytoplasm] + PAS_chr2-1_0057_M8 [Golgi]. PAS_chr2-1_0057_M8_COPII_common_ERGLA_Ypt1p_Uso1p_bug1p_Bet3p_Bet5p_Trs20p_Trs23p_Trs31p_Trs33p COPII fusion, no gene assigned.
- H2O [cytoplasm] + GTP [cytoplasm] + PAS_chr2-1_0057_M8_GNG_G4_mature [Golgi] => H+ [cytoplasm] + Phosphate [cytoplasm] + GDP [cytoplasm] + PAS_chr2-1_0057_folding [cell envelope]. PAS chr2-1 0057 M8 GNG G4 mature LDSV Arf1p Sec3p Sec5p Sec6p Sec8p Sec10p Sec15p Exo70p Exo84p Sec4p Chc1p Clc1p, no gene assigned.
- PAS_chr2-1_0057_folding [cell envelope] => NTP1_no_14_fwd_complex [cytoplasm]. NTP1_no_14_fwd_complex_formation, no gene assigned.
- 30 H2O [cytoplasm] + 30 ATP [cytoplasm] + PAS_chr2-1_0065_translocate_3 [cytoplasm] => 30 H+ [cytoplasm] + 30 Phosphate [cytoplasm] + 30 ADP [cytoplasm] + PAS_chr2-1_0065 [endoplasmic reticulum]. PAS_chr2-1_0065_Post_translation_PSTA_sec_BIP_NEFS_complex, no gene assigned.
- H2O [cytoplasm] + PAS_chr2-1_0065_translocate_3 [cytoplasm] => PAS_chr2-1_0065 [endoplasmic reticulum] + PAS_chr2-1_0065_sp [endoplasmic reticulum]. PAS_chr2-1_0065_Signal peptidase, no gene assigned.
- PAS_chr2-1_0065_sp [endoplasmic reticulum] => PAS_chr2-1_0065_sp [cytoplasm]. PAS_chr2-1_0065_export sp to cytosol, no gene assigned.
- 8 Ubiquitin_for_Transfer [cytoplasm] + PAS_chr2-1_0065_M9_misf_G5 [endoplasmic reticulum] => 8 Ubiquitin [cytoplasm] + PAS_chr2-1_0065_M9_misf_G6 [cytoplasm]. PAS_chr2-1_0065_M9_Survaliancecplx formation of misfoled protein_Yos9p_Hrd1p_Hrd3p, no gene assigned.
- PAS_chr2-1_0065_M9_misf_G6 [cytoplasm] => 2 N-Acetyl-D-glucosamine 1-phosphate [cytoplasm] + 7 D-Mannose [endoplasmic reticulum] + PAS_chr2-1_0065_misfolding [cytoplasm]. PAS chr2-1 0065 M9 ERAD sec Dsk2p Rad23p Png1p Uba1p complex, no gene assigned.
- PAS_chr2-1_0065_M8_COP_coated [endoplasmic reticulum] => PAS_chr2-1_0065_M8_COP_coated [cytoplasm]. PAS_chr2-1_0065_M8_COPII_common_ERGLA_Sec12p_Sar1p_Sec23p_Sec24p_Erv29p COPII formation, no gene assigned.
- H2O [cytoplasm] + GTP [cytoplasm] + PAS_chr2-1_0065_M8_COP_coated [cytoplasm] => H+ [cytoplasm] + Phosphate [cytoplasm] + GDP [cytoplasm] + PAS_chr2-1_0065_M8 [Golgi]. PAS_chr2-1_0065_M8_COPII_common_ERGLA_Ypt1p_Uso1p_bug1p_Bet3p_Bet5p_Trs20p_Trs23p_Trs31p_Trs33p COPII fusion, no gene assigned.
- H2O [cytoplasm] + GTP [cytoplasm] + PAS_chr2-1_0065_M8_GNG_G4_mature [Golgi] => H+ [cytoplasm] + Phosphate [cytoplasm] + GDP [cytoplasm] + PAS_chr2-1_0065_folding [cell envelope]. PAS chr2-1 0065 M8 GNG G4 mature LDSV Arf1p Sec3p Sec5p Sec6p Sec8p Sec10p Sec15p Exo70p Exo84p Sec4p Chc1p Clc1p, no gene assigned.
- PAS_chr2-1_0065_folding [cell envelope] => CHTNS_no_3_fwd_complex [cytoplasm]. CHTNS_no_3_fwd_complex_formation, no gene assigned.
- 12 H2O [cytoplasm] + 12 ATP [cytoplasm] + PAS_chr2-1_0072_translocate_3 [cytoplasm] => 12 H+ [cytoplasm] + 12 Phosphate [cytoplasm] + 12 ADP [cytoplasm] + PAS_chr2-1_0072 [endoplasmic reticulum]. PAS_chr2-1_0072_Post_translation_PSTA_sec_BIP_NEFS_complex, no gene assigned.
- H2O [cytoplasm] + PAS_chr2-1_0072_translocate_3 [cytoplasm] => PAS_chr2-1_0072 [endoplasmic reticulum] + PAS_chr2-1_0072_sp [endoplasmic reticulum]. PAS_chr2-1_0072_Signal peptidase, no gene assigned.
- PAS_chr2-1_0072_sp [endoplasmic reticulum] => PAS_chr2-1_0072_sp [cytoplasm]. PAS_chr2-1_0072_export sp to cytosol, no gene assigned.
- 8 Ubiquitin_for_Transfer [cytoplasm] + PAS_chr2-1_0072_misf_G5 [endoplasmic reticulum] => 8 Ubiquitin [cytoplasm] + PAS_chr2-1_0072_misf_G6 [cytoplasm]. PAS_chr2-1_0072_ERADM_sec_Sbh1p_Sss1p_Ssh1p_Cdc48p_Ubx2p_Ufd1p_Npl4p_complex, no gene assigned.
- PAS_chr2-1_0072_COP_coated [endoplasmic reticulum] => PAS_chr2-1_0072_COP_coated [cytoplasm]. PAS_chr2-1_0072_COPII_common_ERGLA_Sec12p_Sar1p_Sec23p_Sec24p_Erv29p COPII formation, no gene assigned.
- H2O [cytoplasm] + GTP [cytoplasm] + PAS_chr2-1_0072_COP_coated [cytoplasm] => H+ [cytoplasm] + Phosphate [cytoplasm] + GDP [cytoplasm] + PAS_chr2-1_0072 [Golgi]. PAS_chr2-1_0072_COPII_common_ERGLA_Ypt1p_Uso1p_bug1p_Bet3p_Bet5p_Trs20p_Trs23p_Trs31p_Trs33p COPII fusion, no gene assigned.
- 2 H2O [cytoplasm] + 2 GTP [cytoplasm] + PAS_chr2-1_0072_mature [Golgi] => 2 H+ [cytoplasm] + 2 Phosphate [cytoplasm] + 2 GDP [cytoplasm] + PAS_chr2-1_0072_mature_COPI_G1 [cytoplasm]. PAS chr2-1 0072 mature GLER COPI formation Arf1p Gea2p Rer1p Erd2p Cop1p Sec26p Sec27p Sec21p Ret2p Sec28p Ret3p, no gene assigned.
- PAS_chr2-1_0072_mature_COPI_G1 [cytoplasm] => PAS_chr2-1_0072_mature [endoplasmic reticulum]. PAS chr2-1 0072 mature GLER COPI uncoating and fission Rer1p Ret2p Cop1p Sec27p Sec21p Bet1p, no gene assigned.
- PAS_chr2-1_0072_mature [endoplasmic reticulum] => PAS_chr2-1_0072_folding [endoplasmic reticulum membrane]. PAS_chr2-1_0072_mature_GLER3_final demand, no gene assigned.
- PAS_chr2-1_0072_folding [endoplasmic reticulum membrane] => DESAT182_no_1_fwd_complex [cytoplasm]. DESAT182_no_1_fwd_complex_formation, no gene assigned.
- PAS_chr2-1_0072_folding [endoplasmic reticulum membrane] => HXDCEALR_no_1_fwd_complex [cytoplasm]. HXDCEALR_no_1_fwd_complex_formation, no gene assigned.
- PAS_chr2-1_0072_folding [endoplasmic reticulum membrane] => HXDCEALR_no_1_rvs_complex [cytoplasm]. HXDCEALR_no_1_rvs_complex_formation, no gene assigned.
- PAS_chr2-1_0072_folding [endoplasmic reticulum membrane] => DESAT18_2_no_1_fwd_complex [cytoplasm]. DESAT18_2_no_1_fwd_complex_formation, no gene assigned.
- PAS_chr2-1_0072_folding [endoplasmic reticulum membrane] => DESAT16_no_1_fwd_complex [cytoplasm]. DESAT16_no_1_fwd_complex_formation, no gene assigned.
- PAS_chr2-1_0072_folding [endoplasmic reticulum membrane] => DESAT18_no_1_fwd_complex [cytoplasm]. DESAT18_no_1_fwd_complex_formation, no gene assigned.
- PAS_chr2-1_0072_folding [endoplasmic reticulum membrane] => FCYTDESAT18_no_2_fwd_complex [cytoplasm]. FCYTDESAT18_no_2_fwd_complex_formation, no gene assigned.
- PAS_chr2-1_0089_peptide [cytoplasm] => PAS_chr2-1_0089_peptide [mitochondrion]. Importing PAS_chr2-1_0089 into m, no gene assigned.
- PAS_chr2-1_0089_subunit [mitochondrion] => PAS_chr2-1_0089_subunit [cytoplasm]. export PAS_chr2-1_0089 subunit from m, no gene assigned.
- PAS_chr2-1_0089_subunit [mitochondrion] => PAS_chr2-1_0089_subunit [cytoplasm]. export PAS_chr2-1_0089 subunit from m, no gene assigned.
- PAS_chr2-1_0090_peptide [cytoplasm] => PAS_chr2-1_0090_peptide [mitochondrion]. Importing PAS_chr2-1_0090 into m, no gene assigned.
- PAS_chr2-1_0090_subunit [mitochondrion] => PAS_chr2-1_0090_subunit [cytoplasm]. export PAS_chr2-1_0090 subunit from m, no gene assigned.
- PAS_chr2-1_0090_subunit [mitochondrion] => PAS_chr2-1_0090_subunit [cytoplasm]. export PAS_chr2-1_0090 subunit from m, no gene assigned.
- PAS_chr2-1_0100_peptide [cytoplasm] => PAS_chr2-1_0100_peptide [nucleus]. Importing PAS_chr2-1_0100 into n, no gene assigned.
- PAS_chr2-1_0100_subunit [nucleus] => PAS_chr2-1_0100_subunit [cytoplasm]. export PAS_chr2-1_0100 subunit from n, no gene assigned.
- PAS_chr2-1_0100_subunit [nucleus] => PAS_chr2-1_0100_subunit [cytoplasm]. export PAS_chr2-1_0100 subunit from n, no gene assigned.
- H2O [cytoplasm] + PAS_chr2-1_0103_translocate_3 [cytoplasm] => PAS_chr2-1_0103 [endoplasmic reticulum] + PAS_chr2-1_0103_sp [endoplasmic reticulum]. PAS_chr2-1_0103 Signal peptidase, no gene assigned.
- PAS_chr2-1_0103_sp [endoplasmic reticulum] => PAS_chr2-1_0103_sp [cytoplasm]. PAS_chr2-1_0103_export sp to cytosol, no gene assigned.
- 8 Ubiquitin_for_Transfer [cytoplasm] + PAS_chr2-1_0103_DSB_M9_misf_G5 [endoplasmic reticulum] => 8 Ubiquitin [cytoplasm] + PAS_chr2-1_0103_DSB_M9_misf_G6 [cytoplasm]. PAS_chr2-1_0103_DSB_M9_Survaliancecplx formation of misfoled protein_Yos9p_Hrd1p_Hrd3p, no gene assigned.
- PAS_chr2-1_0103_DSB_M9_misf_G6 [cytoplasm] => 2 N-Acetyl-D-glucosamine 1-phosphate [cytoplasm] + 7 D-Mannose [endoplasmic reticulum] + PAS_chr2-1_0103_misfolding [cytoplasm]. PAS chr2-1 0103 DSB M9 ERAD sec Dsk2p Rad23p Png1p Uba1p complex, no gene assigned.
- PAS_chr2-1_0103_DSB_M8_COP_coated [endoplasmic reticulum] => PAS_chr2-1_0103_DSB_M8_COP_coated [cytoplasm]. PAS_chr2-1_0103_DSB_M8_COPII_common_ERGLA_Sec12p_Sar1p_Sec23p_Sec24p_Erv29p COPII formation, no gene assigned.
- H2O [cytoplasm] + GTP [cytoplasm] + PAS_chr2-1_0103_DSB_M8_COP_coated [cytoplasm] => H+ [cytoplasm] + Phosphate [cytoplasm] + GDP [cytoplasm] + PAS_chr2-1_0103_DSB_M8 [Golgi]. PAS_chr2-1_0103_DSB_M8_COPII_common_ERGLA_Ypt1p_Uso1p_Bet3p_Bet5p_Trs20p_Trs23p_Trs31p_Trs33p COPII fusion, no gene assigned.
- H2O [cytoplasm] + GTP [cytoplasm] + PAS_chr2-1_0103_DSB_M8_GNG_G4_mature [Golgi] => H+ [cytoplasm] + Phosphate [cytoplasm] + GDP [cytoplasm] + PAS_chr2-1_0103_DSB_M8_GNG_G4_mature [cell envelope]. PAS chr2-1 0103 DSB M8 GNG G4 mature HDSVI Arf1p Pep12p Swa2p Chc1p Clc1p Apl4p Apl2p Apm1p Aps1p, no gene assigned.
- H2O [cytoplasm] + GTP [cytoplasm] + PAS_chr2-1_0103_DSB_M8_GNG_G4_mature [cell envelope] => H+ [cytoplasm] + Phosphate [cytoplasm] + GDP [cytoplasm] + PAS_chr2-1_0103_folding [extracellular]. PAS chr2-1 0103 DSB M8 GNG G4 mature HDSVII Vps1p Chc1p Clc1p, no gene assigned.
- PAS_chr2-1_0103_folding [extracellular] => ACP1e_no_1_fwd_complex [cytoplasm]. ACP1e_no_1_fwd_complex_formation, no gene assigned.
- PAS_chr2-1_0103_folding [extracellular] => THMDPe_no_1_fwd_complex [cytoplasm]. THMDPe_no_1_fwd_complex_formation, no gene assigned.
- PAS_chr2-1_0103_folding [extracellular] => THMPe_no_1_fwd_complex [cytoplasm]. THMPe_no_1_fwd_complex_formation, no gene assigned.
- PAS_chr2-1_0111_peptide [cytoplasm] => PAS_chr2-1_0111_peptide [mitochondrion]. Importing PAS_chr2-1_0111 into m, no gene assigned.
- PAS_chr2-1_0111_subunit [mitochondrion] => PAS_chr2-1_0111_subunit [cytoplasm]. export PAS_chr2-1_0111 subunit from m, no gene assigned.
- PAS_chr2-1_0111_subunit [mitochondrion] => PAS_chr2-1_0111_subunit [cytoplasm]. export PAS_chr2-1_0111 subunit from m, no gene assigned.
- PAS_chr2-1_0120_peptide [cytoplasm] => PAS_chr2-1_0120_peptide [mitochondrion]. Importing PAS_chr2-1_0120 into m, no gene assigned.
- PAS_chr2-1_0120_subunit [mitochondrion] => PAS_chr2-1_0120_subunit [cytoplasm]. export PAS_chr2-1_0120 subunit from m, no gene assigned.
- PAS_chr2-1_0120_subunit [mitochondrion] => PAS_chr2-1_0120_subunit [cytoplasm]. export PAS_chr2-1_0120 subunit from m, no gene assigned.
- PAS_chr2-1_0123_peptide [cytoplasm] => PAS_chr2-1_0123_peptide [mitochondrion]. Importing PAS_chr2-1_0123 into m, no gene assigned.
- PAS_chr2-1_0123_subunit [mitochondrion] => PAS_chr2-1_0123_subunit [cytoplasm]. export PAS_chr2-1_0123 subunit from m, no gene assigned.
- PAS_chr2-1_0123_subunit [mitochondrion] => PAS_chr2-1_0123_subunit [cytoplasm]. export PAS_chr2-1_0123 subunit from m, no gene assigned.
- PAS_chr2-1_0125_peptide [cytoplasm] => PAS_chr2-1_0125_peptide [nucleus]. Importing PAS_chr2-1_0125 into n, no gene assigned.
- PAS_chr2-1_0125_subunit [nucleus] => PAS_chr2-1_0125_subunit [cytoplasm]. export PAS_chr2-1_0125 subunit from n, no gene assigned.
- PAS_chr2-1_0125_subunit [nucleus] => PAS_chr2-1_0125_subunit [cytoplasm]. export PAS_chr2-1_0125 subunit from n, no gene assigned.
- 15 H2O [cytoplasm] + 15 ATP [cytoplasm] + PAS_chr2-1_0129_translocate_3 [cytoplasm] => 15 H+ [cytoplasm] + 15 Phosphate [cytoplasm] + 15 ADP [cytoplasm] + PAS_chr2-1_0129 [endoplasmic reticulum]. PAS_chr2-1_0129_Post_translation_PSTA_sec_BIP_NEFS_complex, no gene assigned.
- H2O [cytoplasm] + PAS_chr2-1_0129_translocate_3 [cytoplasm] => PAS_chr2-1_0129 [endoplasmic reticulum] + PAS_chr2-1_0129_sp [endoplasmic reticulum]. PAS_chr2-1_0129_Signal peptidase, no gene assigned.
- PAS_chr2-1_0129_sp [endoplasmic reticulum] => PAS_chr2-1_0129_sp [cytoplasm]. PAS_chr2-1_0129_export sp to cytosol, no gene assigned.
- 8 Ubiquitin_for_Transfer [cytoplasm] + PAS_chr2-1_0129_OG_M1_misf_G5 [endoplasmic reticulum] => 8 Ubiquitin [cytoplasm] + PAS_chr2-1_0129_OG_M1_misf_G6 [cytoplasm]. PAS_chr2-1_0129_OG_M1_Survaliancecplx formation of misfoled protein_Yos9p_Hrd1p_Hrd3p, no gene assigned.
- PAS_chr2-1_0129_OG_M1_misf_G6 [cytoplasm] => D-Mannose [endoplasmic reticulum] + PAS_chr2-1_0129_misfolding [cytoplasm]. PAS chr2-1 0129 OG M1 ERAD sec Dsk2p Rad23p Png1p Uba1p complex, no gene assigned.
- PAS_chr2-1_0129_OG_M1_COP_coated [endoplasmic reticulum] => PAS_chr2-1_0129_OG_M1_COP_coated [cytoplasm]. PAS_chr2-1_0129_OG_M1_COPII_common_ERGLA_Sec12p_Sar1p_Sec23p_Sec24p_Erv29p COPII formation, no gene assigned.
- H2O [cytoplasm] + GTP [cytoplasm] + PAS_chr2-1_0129_OG_M1_COP_coated [cytoplasm] => H+ [cytoplasm] + Phosphate [cytoplasm] + GDP [cytoplasm] + PAS_chr2-1_0129_OG_M1 [Golgi]. PAS_chr2-1_0129_OG_M1_COPII_common_ERGLA_Ypt1p_Uso1p_bug1p_Bet3p_Bet5p_Trs20p_Trs23p_Trs31p_Trs33p COPII fusion, no gene assigned.
- H2O [cytoplasm] + GTP [cytoplasm] + PAS_chr2-1_0129_OG_M1_GOG_G1_mature [Golgi] => H+ [cytoplasm] + Phosphate [cytoplasm] + GDP [cytoplasm] + PAS_chr2-1_0129_folding [cell envelope]. PAS chr2-1 0129 OG M1 GOG G1 mature LDSV Arf1p Sec3p Sec5p Sec6p Sec8p Sec10p Sec15p Exo70p Exo84p Sec4p Chc1p Clc1p, no gene assigned.
- PAS_chr2-1_0129_folding [cell envelope] => ABUTt2r_no_1_fwd_complex [cytoplasm]. ABUTt2r_no_1_fwd_complex_formation, no gene assigned.
- PAS_chr2-1_0129_folding [cell envelope] => ABUTt2r_no_1_rvs_complex [cytoplasm]. ABUTt2r_no_1_rvs_complex_formation, no gene assigned.
- PAS_chr2-1_0129_folding [cell envelope] => ALAt2r_no_3_fwd_complex [cytoplasm]. ALAt2r_no_3_fwd_complex_formation, no gene assigned.
- PAS_chr2-1_0129_folding [cell envelope] => ALAt2r_no_3_rvs_complex [cytoplasm]. ALAt2r_no_3_rvs_complex_formation, no gene assigned.
- PAS_chr2-1_0129_folding [cell envelope] => GLYt2r_no_3_fwd_complex [cytoplasm]. GLYt2r_no_3_fwd_complex_formation, no gene assigned.
- PAS_chr2-1_0129_folding [cell envelope] => GLYt2r_no_3_rvs_complex [cytoplasm]. GLYt2r_no_3_rvs_complex_formation, no gene assigned.
- PAS_chr2-1_0129_folding [cell envelope] => PROt2r_no_1_fwd_complex [cytoplasm]. PROt2r_no_1_fwd_complex_formation, no gene assigned.
- PAS_chr2-1_0129_folding [cell envelope] => PROt2r_no_1_rvs_complex [cytoplasm]. PROt2r_no_1_rvs_complex_formation, no gene assigned.
- 17 H2O [cytoplasm] + 17 ATP [cytoplasm] + PAS_chr2-1_0140_translocate_3 [cytoplasm] => 17 H+ [cytoplasm] + 17 Phosphate [cytoplasm] + 17 ADP [cytoplasm] + PAS_chr2-1_0140 [endoplasmic reticulum]. PAS_chr2-1_0140_Post_translation_PSTA_sec_BIP_NEFS_complex, no gene assigned.
- H2O [cytoplasm] + PAS_chr2-1_0140_translocate_3 [cytoplasm] => PAS_chr2-1_0140 [endoplasmic reticulum] + PAS_chr2-1_0140_sp [endoplasmic reticulum]. PAS_chr2-1_0140_Signal peptidase, no gene assigned.
- PAS_chr2-1_0140_sp [endoplasmic reticulum] => PAS_chr2-1_0140_sp [cytoplasm]. PAS_chr2-1_0140_export sp to cytosol, no gene assigned.
- 8 Ubiquitin_for_Transfer [cytoplasm] + PAS_chr2-1_0140_OG_M1_misf_G5 [endoplasmic reticulum] => 8 Ubiquitin [cytoplasm] + PAS_chr2-1_0140_OG_M1_misf_G6 [cytoplasm]. PAS chr2-1 0140 OG M1 ERADM sec Sbh1p Sss1p Ssh1p Cdc48p Ubx2p Ufd1p Npl4p complex, no gene assigned.
- PAS_chr2-1_0140_OG_M1_misf_G6 [cytoplasm] => D-Mannose [endoplasmic reticulum] + PAS_chr2-1_0140_misfolding [cytoplasm]. PAS chr2-1 0140 OG M1 ERAD sec Dsk2p Rad23p Png1p Uba1p complex, no gene assigned.
- PAS_chr2-1_0140_OG_M1_COP_coated [endoplasmic reticulum] => PAS_chr2-1_0140_OG_M1_COP_coated [cytoplasm]. PAS_chr2-1_0140_OG_M1_COPII_common_ERGLA_Sec12p_Sar1p_Sec23p_Sec24p_Erv29p COPII formation, no gene assigned.
- H2O [cytoplasm] + GTP [cytoplasm] + PAS_chr2-1_0140_OG_M1_COP_coated [cytoplasm] => H+ [cytoplasm] + Phosphate [cytoplasm] + GDP [cytoplasm] + PAS_chr2-1_0140_OG_M1 [Golgi]. PAS_chr2-1_0140_OG_M1_COPII_common_ERGLA_Ypt1p_Uso1p_bug1p_Bet3p_Bet5p_Trs20p_Trs23p_Trs31p_Trs33p COPII fusion, no gene assigned.
- 2 H2O [cytoplasm] + 2 GTP [cytoplasm] + PAS_chr2-1_0140_OG_M1_GOG_G1_mature [Golgi] => 2 H+ [cytoplasm] + 2 Phosphate [cytoplasm] + 2 GDP [cytoplasm] + PAS_chr2-1_0140_OG_M1_GOG_G1_mature_COPI_G1 [cytoplasm]. PAS chr2-1 0140 OG M1 GOG G1 mature GLER COPI formation Arf1p Gea2p Rer1p Erd2p Cop1p Sec26p Sec27p Sec21p Ret2p Sec28p Ret3p, no gene assigned.
- PAS_chr2-1_0140_OG_M1_GOG_G1_mature_COPI_G1 [cytoplasm] => PAS_chr2-1_0140_mature [endoplasmic reticulum]. PAS chr2-1 0140 OG M1 GOG G1 mature GLER COPI uncoating and fission Rer1p Ret2p Cop1p Sec27p Sec21p Bet1p, no gene assigned.
- PAS_chr2-1_0140_mature [endoplasmic reticulum] => PAS_chr2-1_0140_folding [endoplasmic reticulum membrane]. PAS_chr2-1_0140_OG_M1_GOG_G1_mature_GLER3_final demand, no gene assigned.
- PAS_chr2-1_0140_folding [endoplasmic reticulum membrane] => NTP1er_no_1_fwd_complex [cytoplasm]. NTP1er_no_1_fwd_complex_formation, no gene assigned.
- PAS_chr2-1_0140_folding [endoplasmic reticulum membrane] + PAS_chr1-1_0036_folding [cytoplasm] + PAS_chr1-1_0237_folding [endoplasmic reticulum] => sec_BIP_NEFS_complex [endoplasmic reticulum]. sec_BIP_NEFS_complex_formation, no gene assigned.
- PAS_chr2-1_0140_folding [endoplasmic reticulum membrane] => sec_acc_Kar2p_complex [endoplasmic reticulum]. sec_acc_Kar2p_complex_formation, no gene assigned.
- PAS_chr2-1_0146_peptide [cytoplasm] => PAS_chr2-1_0146_peptide [peroxisome]. Importing PAS_chr2-1_0146 into p, no gene assigned.
- PAS_chr2-1_0146_subunit [peroxisome] => PAS_chr2-1_0146_subunit [cytoplasm]. export PAS_chr2-1_0146 subunit from p, no gene assigned.
- PAS_chr2-1_0146_subunit [peroxisome] => PAS_chr2-1_0146_subunit [cytoplasm]. export PAS_chr2-1_0146 subunit from p, no gene assigned.
- PAS_chr2-1_0163_peptide [cytoplasm] => PAS_chr2-1_0163_peptide [nucleus]. Importing PAS_chr2-1_0163 into n, no gene assigned.
- PAS_chr2-1_0163_subunit [nucleus] => PAS_chr2-1_0163_subunit [cytoplasm]. export PAS_chr2-1_0163 subunit from n, no gene assigned.
- PAS_chr2-1_0163_subunit [nucleus] => PAS_chr2-1_0163_subunit [cytoplasm]. export PAS_chr2-1_0163 subunit from n, no gene assigned.
- PAS_chr2-1_0166_peptide [cytoplasm] => PAS_chr2-1_0166_peptide [mitochondrion]. Importing PAS_chr2-1_0166 into m, no gene assigned.
- PAS_chr2-1_0166_subunit [mitochondrion] => PAS_chr2-1_0166_subunit [cytoplasm]. export PAS_chr2-1_0166 subunit from m, no gene assigned.
- PAS_chr2-1_0166_subunit [mitochondrion] => PAS_chr2-1_0166_subunit [cytoplasm]. export PAS_chr2-1_0166 subunit from m, no gene assigned.
- PAS_chr2-1_0168_peptide [cytoplasm] => PAS_chr2-1_0168_peptide [mitochondrion]. Importing PAS_chr2-1_0168 into m, no gene assigned.
- PAS_chr2-1_0168_subunit [mitochondrion] => PAS_chr2-1_0168_subunit [cytoplasm]. export PAS_chr2-1_0168 subunit from m, no gene assigned.
- PAS_chr2-1_0168_subunit [mitochondrion] => PAS_chr2-1_0168_subunit [cytoplasm]. export PAS_chr2-1_0168 subunit from m, no gene assigned.
- PAS_chr2-1_0197_peptide [cytoplasm] => PAS_chr2-1_0197_peptide [mitochondrion]. Importing PAS_chr2-1_0197 into m, no gene assigned.
- PAS_chr2-1_0197_subunit [mitochondrion] => PAS_chr2-1_0197_subunit [cytoplasm]. export PAS_chr2-1_0197 subunit from m, no gene assigned.
- PAS_chr2-1_0197_subunit [mitochondrion] => PAS_chr2-1_0197_subunit [cytoplasm]. export PAS_chr2-1_0197 subunit from m, no gene assigned.
- 8 H2O [cytoplasm] + 8 ATP [cytoplasm] + PAS_chr2-1_0199_translocate_3 [cytoplasm] => 8 H+ [cytoplasm] + 8 Phosphate [cytoplasm] + 8 ADP [cytoplasm] + PAS_chr2-1_0199 [endoplasmic reticulum]. PAS_chr2-1_0199_Post_translation_PSTA_sec_BIP_NEFS_complex, no gene assigned.
- H2O [cytoplasm] + PAS_chr2-1_0199_translocate_3 [cytoplasm] => PAS_chr2-1_0199 [endoplasmic reticulum] + PAS_chr2-1_0199_sp [endoplasmic reticulum]. PAS_chr2-1_0199_Signal peptidase, no gene assigned.
- PAS_chr2-1_0199_sp [endoplasmic reticulum] => PAS_chr2-1_0199_sp [cytoplasm]. PAS_chr2-1_0199_export sp to cytosol, no gene assigned.
- 8 Ubiquitin_for_Transfer [cytoplasm] + PAS_chr2-1_0199_misf_G5 [endoplasmic reticulum] => 8 Ubiquitin [cytoplasm] + PAS_chr2-1_0199_misf_G6 [cytoplasm]. PAS_chr2-1_0199_ERADM_sec_Sbh1p_Sss1p_Ssh1p_Cdc48p_Ubx2p_Ufd1p_Npl4p_complex, no gene assigned.
- PAS_chr2-1_0199_COP_coated [endoplasmic reticulum] => PAS_chr2-1_0199_COP_coated [cytoplasm]. PAS_chr2-1_0199_COPII_common_ERGLA_Sec12p_Sar1p_Sec23p_Sec24p_Erv29p COPII formation, no gene assigned.
- H2O [cytoplasm] + GTP [cytoplasm] + PAS_chr2-1_0199_COP_coated [cytoplasm] => H+ [cytoplasm] + Phosphate [cytoplasm] + GDP [cytoplasm] + PAS_chr2-1_0199 [Golgi]. PAS_chr2-1_0199_COPII_common_ERGLA_Ypt1p_Uso1p_bug1p_Bet3p_Bet5p_Trs20p_Trs23p_Trs31p_Trs33p COPII fusion, no gene assigned.
- 2 H2O [cytoplasm] + 2 GTP [cytoplasm] + PAS_chr2-1_0199_mature [Golgi] => 2 H+ [cytoplasm] + 2 Phosphate [cytoplasm] + 2 GDP [cytoplasm] + PAS_chr2-1_0199_mature_COPI_G1 [cytoplasm]. PAS chr2-1 0199 mature GLER COPI formation Arf1p Gea2p Rer1p Erd2p Cop1p Sec26p Sec27p Sec21p Ret2p Sec28p Ret3p, no gene assigned.
- PAS_chr2-1_0199_mature_COPI_G1 [cytoplasm] => PAS_chr2-1_0199_mature [endoplasmic reticulum]. PAS chr2-1 0199 mature GLER COPI uncoating and fission Rer1p Ret2p Cop1p Sec27p Sec21p Bet1p, no gene assigned.
- PAS_chr2-1_0199_mature [endoplasmic reticulum] => PAS_chr2-1_0199_folding [endoplasmic reticulum membrane]. PAS_chr2-1_0199_mature_GLER3_final demand, no gene assigned.
- PAS_chr2-1_0199_folding [endoplasmic reticulum membrane] => FCYTB5R_no_2_fwd_complex [cytoplasm]. FCYTB5R_no_2_fwd_complex_formation, no gene assigned.
- 20 H2O [cytoplasm] + 20 ATP [cytoplasm] + PAS_chr2-1_0212_translocate_3 [cytoplasm] => 20 H+ [cytoplasm] + 20 Phosphate [cytoplasm] + 20 ADP [cytoplasm] + PAS_chr2-1_0212 [endoplasmic reticulum]. PAS_chr2-1_0212_Post_translation_PSTA_sec_BIP_NEFS_complex, no gene assigned.
- H2O [cytoplasm] + PAS_chr2-1_0212_translocate_3 [cytoplasm] => PAS_chr2-1_0212 [endoplasmic reticulum] + PAS_chr2-1_0212_sp [endoplasmic reticulum]. PAS_chr2-1_0212_Signal peptidase, no gene assigned.
- PAS_chr2-1_0212_sp [endoplasmic reticulum] => PAS_chr2-1_0212_sp [cytoplasm]. PAS_chr2-1_0212_export sp to cytosol, no gene assigned.
- 8 Ubiquitin_for_Transfer [cytoplasm] + PAS_chr2-1_0212_M9_misf_G5 [endoplasmic reticulum] => 8 Ubiquitin [cytoplasm] + PAS_chr2-1_0212_M9_misf_G6 [cytoplasm]. PAS chr2-1 0212 M9 ERADM sec Sbh1p Sss1p Ssh1p Cdc48p Ubx2p Ufd1p Npl4p complex, no gene assigned.
- PAS_chr2-1_0212_M9_misf_G6 [cytoplasm] => 6 N-Acetyl-D-glucosamine 1-phosphate [cytoplasm] + 21 D-Mannose [endoplasmic reticulum] + PAS_chr2-1_0212_misfolding [cytoplasm]. PAS chr2-1 0212 M9 ERAD sec Dsk2p Rad23p Png1p Uba1p complex, no gene assigned.
- PAS_chr2-1_0212_M8_COP_coated [endoplasmic reticulum] => PAS_chr2-1_0212_M8_COP_coated [cytoplasm]. PAS_chr2-1_0212_M8_COPII_common_ERGLA_Sec12p_Sar1p_Sec23p_Sec24p_Erv29p COPII formation, no gene assigned.
- H2O [cytoplasm] + GTP [cytoplasm] + PAS_chr2-1_0212_M8_COP_coated [cytoplasm] => H+ [cytoplasm] + Phosphate [cytoplasm] + GDP [cytoplasm] + PAS_chr2-1_0212_M8 [Golgi]. PAS_chr2-1_0212_M8_COPII_common_ERGLA_Ypt1p_Uso1p_bug1p_Bet3p_Bet5p_Trs20p_Trs23p_Trs31p_Trs33p COPII fusion, no gene assigned.

Subsystem: Transport